modelSCE_SOD (edkerk/pcSecYeastSpecies): Reactions with no subsystem (part 34 of 128)
Organism: Saccharomyces cerevisiae S288C
21258 reactions and 874 genes.

- GDP-alpha-D-mannose + YHL003C_M8 -> GDP + YHL003C_M8_GNG_G1 in the Golgi. YHL003C M8 GLNG Golgi N linked glycosylation I sec Och1p complex, no gene assigned.
- 9 GDP-alpha-D-mannose + YHL003C_M8_GNG_G1 -> 9 GDP + YHL003C_M8_GNG_G2 in the Golgi. YHL003C M8 GLNG Golgi N linked glycosylation II sec MPOLI complex, no gene assigned.
- 30 GDP-alpha-D-mannose + YHL003C_M8_GNG_G2 -> 30 GDP + YHL003C_M8_GNG_G3 in the Golgi. YHL003C M8 GLNG Golgi N linked glycosylation III sec MPoLII complex, no gene assigned.
- GDP-alpha-D-mannose + YHL003C_M8_GNG_G3 -> GDP + YHL003C_M8_GNG_G4 in the Golgi. YHL003C M8 GLNG Golgi N linked glycosylation II sec Mnn1p Mnn2p Mnn5p complex, no gene assigned.
- YHL003C_M8_GNG_G4 -> YHL003C_M8_GNG_G4_mature in the Golgi. YHL003C_M8_GNG_G4 Mature, no gene assigned.
- 18 H2O + 18 ATP + YHL016C -> 18 H+ + 18 phosphate + 18 ADP + YHL016C_misf in the endoplasmic reticulum. YHL016C ERAD misfold sec Kar2p complex, no gene assigned.
- YHL016C_misf -> YHL016C_misf_G1 in the endoplasmic reticulum. YHL016C_ERAD2B, no gene assigned.
- YHL016C_misf_G1 -> YHL016C_misf_G2 in the endoplasmic reticulum. YHL016C_ER no real function3, no gene assigned.
- YHL016C_misf_G2 -> YHL016C_misf_G3 in the endoplasmic reticulum. YHL016C_ER no real function4, no gene assigned.
- YHL016C_misf_G3 -> YHL016C_misf_G4 in the endoplasmic reticulum. YHL016C_GPImisfoldII, no gene assigned.
- YHL016C_misf_G4 -> YHL016C_misf_G5 in the endoplasmic reticulum. YHL016C_Survaliancecplx formation of misfoled protein_Yos9p_Hrd3p_Hrd1p_Usa1p_Der1p, no gene assigned.
- YHL016C_misf -> YHL016C_misf2 in the endoplasmic reticulum. YHL016C_cycle_accumulation, no gene assigned.
- 180 H2O + 180 ATP + YHL016C_misf2 -> 180 H+ + 180 phosphate + 180 ADP + YHL016C_misfolding_acc in the endoplasmic reticulum. YHL016C cycle accumulation sec acc kar2p complex, no gene assigned.
- YHL016C_misf_G6 -> YHL016C_misfolding in the cytoplasm. YHL016C ERAD sec Dsk2p Rad23p Uba1p complex, no gene assigned.
- YHL016C_misfolding -> YHL016C_subunit in the cytoplasm. YHL016C_degradation_misfolding_c, no gene assigned.
- 928 H2O + 928 ATP + YHL016C_subunit -> 928 H+ + 928 phosphate + 31 L-glutamate + 26 L-methionine + 70 L-alanine + 19 L-glutamine + 928 ADP + 28 L-aspartate + 50 L-glycine + 17 L-arginine + 23 L-asparagine + 53 L-serine + 11 L-cysteine + 9 L-histidine + 56 L-isoleucine + 24 L-proline + 49 L-threonine + 12 L-tryptophan + 37 L-tyrosine + 73 L-leucine + 31 L-lysine + 38 L-phenylalanine + 58 L-valine in the cytoplasm. r_YHL016C_subunit_degradation, no gene assigned.
- H2O + GTP + YHL016C -> H+ + phosphate + GDP + YHL016C_COP_coated in the endoplasmic reticulum. YHL016C_COPII_TransM_ERGL1B_sec_Sec12p_Sar1p_Sec23p_Sec24p_Bet1p_Bos1p_complex Pre budding complex forming for soluble proteins, no gene assigned.
- YHL016C -> YHL016C_mature in the Golgi. YHL016C Mature, no gene assigned.
- YHL018W_peptide -> YHL018W_folding in the mitochondrion. YHL018W folding into m, no gene assigned.
- YHL018W_folding -> YHL018W_misfolding in the mitochondrion. YHL018W Misfolding, no gene assigned.
- YHL018W_misfolding -> YHL018W_subunit in the mitochondrion. YHL018W Misfolding, no gene assigned.
- 14 H2O + 14 ATP + YHL036W -> 14 H+ + 14 phosphate + 14 ADP + YHL036W_misf in the endoplasmic reticulum. YHL036W ERAD misfold sec Kar2p complex, no gene assigned.
- YHL036W_misf -> YHL036W_misf_G1 in the endoplasmic reticulum. YHL036W_ERAD2B, no gene assigned.
- YHL036W_misf_G1 -> YHL036W_misf_G2 in the endoplasmic reticulum. YHL036W_ER no real function3, no gene assigned.
- YHL036W_misf_G2 -> YHL036W_misf_G3 in the endoplasmic reticulum. YHL036W_ER no real function4, no gene assigned.
- YHL036W_misf_G3 -> YHL036W_misf_G4 in the endoplasmic reticulum. YHL036W_GPImisfoldII, no gene assigned.
- YHL036W_misf_G4 -> YHL036W_misf_G5 in the endoplasmic reticulum. YHL036W_Survaliancecplx formation of misfoled protein_Yos9p_Hrd3p_Hrd1p_Usa1p_Der1p, no gene assigned.
- YHL036W_misf -> YHL036W_misf2 in the endoplasmic reticulum. YHL036W_cycle_accumulation, no gene assigned.
- 140 H2O + 140 ATP + YHL036W_misf2 -> 140 H+ + 140 phosphate + 140 ADP + YHL036W_misfolding_acc in the endoplasmic reticulum. YHL036W cycle accumulation sec acc kar2p complex, no gene assigned.
- YHL036W_misf_G6 -> YHL036W_misfolding in the cytoplasm. YHL036W ERAD sec Dsk2p Rad23p Uba1p complex, no gene assigned.
- YHL036W_misfolding -> YHL036W_subunit in the cytoplasm. YHL036W_degradation_misfolding_c, no gene assigned.
- 709 H2O + 709 ATP + YHL036W_subunit -> 709 H+ + 709 phosphate + 19 L-glutamate + 14 L-methionine + 33 L-alanine + 9 L-glutamine + 709 ADP + 13 L-aspartate + 40 L-glycine + 13 L-arginine + 16 L-asparagine + 52 L-serine + 9 L-cysteine + 8 L-histidine + 47 L-isoleucine + 24 L-proline + 27 L-threonine + 10 L-tryptophan + 20 L-tyrosine + 61 L-leucine + 28 L-lysine + 51 L-phenylalanine + 53 L-valine in the cytoplasm. r_YHL036W_subunit_degradation, no gene assigned.
- H2O + GTP + YHL036W -> H+ + phosphate + GDP + YHL036W_COP_coated in the endoplasmic reticulum. YHL036W_COPII_TransM_ERGL1B_sec_Sec12p_Sar1p_Sec23p_Sec24p_Bet1p_Bos1p_complex Pre budding complex forming for soluble proteins, no gene assigned.
- YHL036W -> YHL036W_mature in the Golgi. YHL036W Mature, no gene assigned.
- YHR001W_A_peptide -> YHR001W_A_folding in the mitochondrion. YHR001W_A folding into m, no gene assigned.
- YHR001W_A_folding -> YHR001W_A_misfolding in the mitochondrion. YHR001W_A Misfolding, no gene assigned.
- YHR001W_A_misfolding -> YHR001W_A_subunit in the mitochondrion. YHR001W_A Misfolding, no gene assigned.
- YHR002W_peptide -> YHR002W_folding in the mitochondrion. YHR002W folding into m, no gene assigned.
- YHR002W_folding -> YHR002W_misfolding in the mitochondrion. YHR002W Misfolding, no gene assigned.
- YHR002W_misfolding -> YHR002W_subunit in the mitochondrion. YHR002W Misfolding, no gene assigned.
- 13 H2O + 13 ATP + YHR007C -> 13 H+ + 13 phosphate + 13 ADP + YHR007C_misf in the endoplasmic reticulum. YHR007C ERAD misfold sec Kar2p complex, no gene assigned.
- YHR007C_misf -> YHR007C_misf_G1 in the endoplasmic reticulum. YHR007C_ERAD2B, no gene assigned.
- YHR007C_misf_G1 -> YHR007C_misf_G2 in the endoplasmic reticulum. YHR007C_ER no real function3, no gene assigned.
- YHR007C_misf_G2 -> YHR007C_misf_G3 in the endoplasmic reticulum. YHR007C_ER no real function4, no gene assigned.
- YHR007C_misf_G3 -> YHR007C_misf_G4 in the endoplasmic reticulum. YHR007C_GPImisfoldII, no gene assigned.
- YHR007C_misf_G4 -> YHR007C_misf_G5 in the endoplasmic reticulum. YHR007C_Survaliancecplx formation of misfoled protein_Yos9p_Hrd3p_Hrd1p_Usa1p_Der1p, no gene assigned.
- YHR007C_misf -> YHR007C_misf2 in the endoplasmic reticulum. YHR007C_cycle_accumulation, no gene assigned.
- 130 H2O + 130 ATP + YHR007C_misf2 -> 130 H+ + 130 phosphate + 130 ADP + YHR007C_misfolding_acc in the endoplasmic reticulum. YHR007C cycle accumulation sec acc kar2p complex, no gene assigned.
- YHR007C_misf_G6 -> YHR007C_misfolding in the cytoplasm. YHR007C ERAD sec Dsk2p Rad23p Uba1p complex, no gene assigned.
- YHR007C_misfolding -> YHR007C_subunit in the cytoplasm. YHR007C_degradation_misfolding_c, no gene assigned.
- 689 H2O + 689 ATP + YHR007C_subunit -> 689 H+ + 689 phosphate + 31 L-glutamate + 19 L-methionine + 30 L-alanine + 17 L-glutamine + 689 ADP + 25 L-aspartate + 34 L-glycine + 25 L-arginine + 18 L-asparagine + 32 L-serine + 4 L-cysteine + 18 L-histidine + 33 L-isoleucine + 30 L-proline + 28 L-threonine + 7 L-tryptophan + 29 L-tyrosine + 52 L-leucine + 37 L-lysine + 27 L-phenylalanine + 35 L-valine in the cytoplasm. r_YHR007C_subunit_degradation, no gene assigned.
- H2O + GTP + YHR007C -> H+ + phosphate + GDP + YHR007C_COP_coated in the endoplasmic reticulum. YHR007C_COPII_TransM_ERGL1B_sec_Sec12p_Sar1p_Sec23p_Sec24p_Bet1p_Bos1p_complex Pre budding complex forming for soluble proteins, no gene assigned.
- YHR007C -> YHR007C_mature in the Golgi. YHR007C Mature, no gene assigned.
- YHR008C_peptide -> YHR008C_folding in the mitochondrion. YHR008C folding into m, no gene assigned.
- YHR008C_folding -> YHR008C_misfolding in the mitochondrion. YHR008C Misfolding, no gene assigned.
- YHR008C_misfolding -> YHR008C_subunit in the mitochondrion. YHR008C Misfolding, no gene assigned.
- YHR011W_peptide -> YHR011W_folding in the mitochondrion. YHR011W folding into m, no gene assigned.
- YHR011W_folding -> YHR011W_misfolding in the mitochondrion. YHR011W Misfolding, no gene assigned.
- YHR011W_misfolding -> YHR011W_subunit in the mitochondrion. YHR011W Misfolding, no gene assigned.
- YHR037W_peptide -> YHR037W_folding in the mitochondrion. YHR037W folding into m, no gene assigned.
- YHR037W_folding -> YHR037W_misfolding in the mitochondrion. YHR037W Misfolding, no gene assigned.
- YHR037W_misfolding -> YHR037W_subunit in the mitochondrion. YHR037W Misfolding, no gene assigned.
- 3 H2O + 3 ATP + YHR039C_A -> 3 H+ + 3 phosphate + 3 ADP + YHR039C_A_misf in the endoplasmic reticulum. YHR039C A ERAD misfold sec Kar2p complex, no gene assigned.
- YHR039C_A_misf -> YHR039C_A_misf_G1 in the endoplasmic reticulum. YHR039C_A_ERAD2B, no gene assigned.
- YHR039C_A_misf_G1 -> YHR039C_A_misf_G2 in the endoplasmic reticulum. YHR039C_A_ER no real function3, no gene assigned.
- YHR039C_A_misf_G2 -> YHR039C_A_misf_G3 in the endoplasmic reticulum. YHR039C_A_ER no real function4, no gene assigned.
- YHR039C_A_misf_G3 -> YHR039C_A_misf_G4 in the endoplasmic reticulum. YHR039C A GPImisfoldII, no gene assigned.
- YHR039C_A_misf_G4 -> YHR039C_A_misf_G5 in the endoplasmic reticulum. YHR039C_A_Survaliancecplx formation of misfoled protein_Yos9p_Hrd3p_Hrd1p_Usa1p_Der1p, no gene assigned.
- YHR039C_A_misf -> YHR039C_A_misf2 in the endoplasmic reticulum. YHR039C_A_cycle_accumulation, no gene assigned.
- 30 H2O + 30 ATP + YHR039C_A_misf2 -> 30 H+ + 30 phosphate + 30 ADP + YHR039C_A_misfolding_acc in the endoplasmic reticulum. YHR039C A cycle accumulation sec acc kar2p complex, no gene assigned.
- YHR039C_A_misf_G6 -> YHR039C_A_misfolding in the cytoplasm. YHR039C A ERAD sec Dsk2p Rad23p Uba1p complex, no gene assigned.
- YHR039C_A_misfolding -> YHR039C_A_subunit in the cytoplasm. YHR039C_A_degradation_misfolding_c, no gene assigned.
- 148 H2O + 148 ATP + YHR039C_A_subunit -> 148 H+ + 148 phosphate + 15 L-glutamate + 2 L-methionine + 14 L-alanine + 7 L-glutamine + 148 ADP + 6 L-aspartate + 6 L-glycine + 2 L-arginine + 3 L-asparagine + 4 L-serine + 2 L-histidine + 10 L-isoleucine + L-proline + 3 L-threonine + 2 L-tyrosine + 8 L-leucine + 22 L-lysine + L-phenylalanine + 7 L-valine in the cytoplasm. r_YHR039C_A_subunit_degradation, no gene assigned.
- H2O + GTP + YHR039C_A -> H+ + phosphate + GDP + YHR039C_A_COP_coated in the endoplasmic reticulum. YHR039C_A_s_COPII_normal_ERGL1A_sec_Sec12p_Sar1p_Sec23p_Sec24p_Erv29p_Bet1p_Bos1p_complex Pre budding complex forming for soluble proteins, no gene assigned.
- YHR039C_A -> YHR039C_A_mature in the Golgi. YHR039C_A Mature, no gene assigned.
- 17 H2O + 17 ATP + YHR042W -> 17 H+ + 17 phosphate + 17 ADP + YHR042W_misf in the endoplasmic reticulum. YHR042W ERAD misfold sec Kar2p complex, no gene assigned.
- YHR042W_misf -> YHR042W_misf_G1 in the endoplasmic reticulum. YHR042W_ERAD2B, no gene assigned.
- YHR042W_misf_G1 -> YHR042W_misf_G2 in the endoplasmic reticulum. YHR042W_ER no real function3, no gene assigned.
- YHR042W_misf_G2 -> YHR042W_misf_G3 in the endoplasmic reticulum. YHR042W_ER no real function4, no gene assigned.
- YHR042W_misf_G3 -> YHR042W_misf_G4 in the endoplasmic reticulum. YHR042W_GPImisfoldII, no gene assigned.
- YHR042W_misf_G4 -> YHR042W_misf_G5 in the endoplasmic reticulum. YHR042W_Survaliancecplx formation of misfoled protein_Yos9p_Hrd3p_Hrd1p_Usa1p_Der1p, no gene assigned.
- YHR042W_misf -> YHR042W_misf2 in the endoplasmic reticulum. YHR042W_cycle_accumulation, no gene assigned.
- 170 H2O + 170 ATP + YHR042W_misf2 -> 170 H+ + 170 phosphate + 170 ADP + YHR042W_misfolding_acc in the endoplasmic reticulum. YHR042W cycle accumulation sec acc kar2p complex, no gene assigned.
- YHR042W_misf_G6 -> YHR042W_misfolding in the cytoplasm. YHR042W ERAD sec Dsk2p Rad23p Uba1p complex, no gene assigned.
- YHR042W_misfolding -> YHR042W_subunit in the cytoplasm. YHR042W_degradation_misfolding_c, no gene assigned.
- 871 H2O + 871 ATP + YHR042W_subunit -> 871 H+ + 871 phosphate + 42 L-glutamate + 13 L-methionine + 46 L-alanine + 22 L-glutamine + 871 ADP + 45 L-aspartate + 41 L-glycine + 21 L-arginine + 43 L-asparagine + 54 L-serine + 4 L-cysteine + 12 L-histidine + 36 L-isoleucine + 35 L-proline + 36 L-threonine + 5 L-tryptophan + 27 L-tyrosine + 62 L-leucine + 44 L-lysine + 35 L-phenylalanine + 48 L-valine in the cytoplasm. r_YHR042W_subunit_degradation, no gene assigned.
- H2O + GTP + YHR042W -> H+ + phosphate + GDP + YHR042W_COP_coated in the endoplasmic reticulum. YHR042W_COPII_TransM_ERGL1B_sec_Sec12p_Sar1p_Sec23p_Sec24p_Bet1p_Bos1p_complex Pre budding complex forming for soluble proteins, no gene assigned.
- YHR042W -> YHR042W_mature in the Golgi. YHR042W Mature, no gene assigned.
- YHR043C_peptide -> YHR043C_folding in the nucleus. YHR043C folding into n, no gene assigned.
- YHR043C_folding -> YHR043C_misfolding in the nucleus. YHR043C Misfolding, no gene assigned.
- YHR043C_misfolding -> YHR043C_subunit in the nucleus. YHR043C Misfolding, no gene assigned.
- YHR051W_peptide -> YHR051W_folding in the mitochondrion. YHR051W folding into m, no gene assigned.
- YHR051W_folding -> YHR051W_misfolding in the mitochondrion. YHR051W Misfolding, no gene assigned.
- YHR051W_misfolding -> YHR051W_subunit in the mitochondrion. YHR051W Misfolding, no gene assigned.
- YHR067W_peptide -> YHR067W_folding in the mitochondrion. YHR067W folding into m, no gene assigned.
- YHR067W_folding -> YHR067W_misfolding in the mitochondrion. YHR067W Misfolding, no gene assigned.
- YHR067W_misfolding -> YHR067W_subunit in the mitochondrion. YHR067W Misfolding, no gene assigned.
- 18 H2O + 18 ATP + YHR072W -> 18 H+ + 18 phosphate + 18 ADP + YHR072W_misf in the endoplasmic reticulum. YHR072W ERAD misfold sec Kar2p complex, no gene assigned.
- YHR072W_misf -> YHR072W_misf_G1 in the endoplasmic reticulum. YHR072W_ERAD2B, no gene assigned.
- YHR072W_misf_G1 -> YHR072W_misf_G2 in the endoplasmic reticulum. YHR072W_ER no real function3, no gene assigned.
- YHR072W_misf_G2 -> YHR072W_misf_G3 in the endoplasmic reticulum. YHR072W_ER no real function4, no gene assigned.
- YHR072W_misf_G3 -> YHR072W_misf_G4 in the endoplasmic reticulum. YHR072W_GPImisfoldII, no gene assigned.
- YHR072W_misf_G4 -> YHR072W_misf_G5 in the endoplasmic reticulum. YHR072W_Survaliancecplx formation of misfoled protein_Yos9p_Hrd3p_Hrd1p_Usa1p_Der1p, no gene assigned.
- YHR072W_misf -> YHR072W_misf2 in the endoplasmic reticulum. YHR072W_cycle_accumulation, no gene assigned.
- 180 H2O + 180 ATP + YHR072W_misf2 -> 180 H+ + 180 phosphate + 180 ADP + YHR072W_misfolding_acc in the endoplasmic reticulum. YHR072W cycle accumulation sec acc kar2p complex, no gene assigned.
- YHR072W_misf_G6 -> YHR072W_misfolding in the cytoplasm. YHR072W ERAD sec Dsk2p Rad23p Uba1p complex, no gene assigned.
- YHR072W_misfolding -> YHR072W_subunit in the cytoplasm. YHR072W_degradation_misfolding_c, no gene assigned.
- 950 H2O + 950 ATP + YHR072W_subunit -> 950 H+ + 950 phosphate + 51 L-glutamate + 16 L-methionine + 45 L-alanine + 21 L-glutamine + 950 ADP + 30 L-aspartate + 48 L-glycine + 31 L-arginine + 28 L-asparagine + 51 L-serine + 15 L-cysteine + 20 L-histidine + 42 L-isoleucine + 41 L-proline + 43 L-threonine + 17 L-tryptophan + 40 L-tyrosine + 66 L-leucine + 41 L-lysine + 42 L-phenylalanine + 44 L-valine in the cytoplasm. r_YHR072W_subunit_degradation, no gene assigned.
- H2O + GTP + YHR072W -> H+ + phosphate + GDP + YHR072W_COP_coated in the endoplasmic reticulum. YHR072W_s_COPII_normal_ERGL1A_sec_Sec12p_Sar1p_Sec23p_Sec24p_Erv29p_Bet1p_Bos1p_complex Pre budding complex forming for soluble proteins, no gene assigned.
- YHR072W -> YHR072W_mature in the Golgi. YHR072W Mature, no gene assigned.
- YHR072W_mature -> YHR072W_folding in the endoplasmic reticulum. YHR072W_mature_GLER3_final demand, no gene assigned.
- YHR074W_peptide -> YHR074W_folding in the nucleus. YHR074W folding into n, no gene assigned.
- YHR074W_folding -> YHR074W_misfolding in the nucleus. YHR074W Misfolding, no gene assigned.
- YHR074W_misfolding -> YHR074W_subunit in the nucleus. YHR074W Misfolding, no gene assigned.
- YHR079C_misfolding -> YHR079C_subunit in the cytoplasm. YHR079C_degradation_misfolding_c, no gene assigned.
- 1426 H2O + 1426 ATP + YHR079C_subunit -> 1426 H+ + 1426 phosphate + 72 L-glutamate + 25 L-methionine + 40 L-alanine + 33 L-glutamine + 1426 ADP + 72 L-aspartate + 54 L-glycine + 57 L-arginine + 68 L-asparagine + 114 L-serine + 13 L-cysteine + 25 L-histidine + 80 L-isoleucine + 54 L-proline + 48 L-threonine + 8 L-tryptophan + 39 L-tyrosine + 118 L-leucine + 72 L-lysine + 51 L-phenylalanine + 55 L-valine in the cytoplasm. r_YHR079C_subunit_degradation, no gene assigned.
- 4 GDP-alpha-D-mannose + YHR079C_M8 -> 4 GDP + YHR079C_M8_GNG_G1 in the Golgi. YHR079C M8 GLNG Golgi N linked glycosylation I sec Och1p complex, no gene assigned.
- 36 GDP-alpha-D-mannose + YHR079C_M8_GNG_G1 -> 36 GDP + YHR079C_M8_GNG_G2 in the Golgi. YHR079C M8 GLNG Golgi N linked glycosylation II sec MPOLI complex, no gene assigned.
- 120 GDP-alpha-D-mannose + YHR079C_M8_GNG_G2 -> 120 GDP + YHR079C_M8_GNG_G3 in the Golgi. YHR079C M8 GLNG Golgi N linked glycosylation III sec MPoLII complex, no gene assigned.
- 4 GDP-alpha-D-mannose + YHR079C_M8_GNG_G3 -> 4 GDP + YHR079C_M8_GNG_G4 in the Golgi. YHR079C M8 GLNG Golgi N linked glycosylation II sec Mnn1p Mnn2p Mnn5p complex, no gene assigned.
- YHR079C_M8_GNG_G4 -> YHR079C_M8_GNG_G4_mature in the Golgi. YHR079C_M8_GNG_G4 Mature, no gene assigned.
- YHR091C_peptide -> YHR091C_folding in the mitochondrion. YHR091C folding into m, no gene assigned.
- YHR091C_folding -> YHR091C_misfolding in the mitochondrion. YHR091C Misfolding, no gene assigned.
- YHR091C_misfolding -> YHR091C_subunit in the mitochondrion. YHR091C Misfolding, no gene assigned.
- YHR092C_misfolding -> YHR092C_subunit in the cytoplasm. YHR092C_degradation_misfolding_c, no gene assigned.
- 748 H2O + 748 ATP + YHR092C_subunit -> 748 H+ + 748 phosphate + 28 L-glutamate + 21 L-methionine + 41 L-alanine + 14 L-glutamine + 748 ADP + 21 L-aspartate + 53 L-glycine + 18 L-arginine + 22 L-asparagine + 40 L-serine + 13 L-cysteine + 5 L-histidine + 43 L-isoleucine + 22 L-proline + 36 L-threonine + 13 L-tryptophan + 26 L-tyrosine + 39 L-leucine + 29 L-lysine + 42 L-phenylalanine + 51 L-valine in the cytoplasm. r_YHR092C_subunit_degradation, no gene assigned.
- GDP-alpha-D-mannose + YHR092C_M8 -> GDP + YHR092C_M8_GNG_G1 in the Golgi. YHR092C M8 GLNG Golgi N linked glycosylation I sec Och1p complex, no gene assigned.
- 9 GDP-alpha-D-mannose + YHR092C_M8_GNG_G1 -> 9 GDP + YHR092C_M8_GNG_G2 in the Golgi. YHR092C M8 GLNG Golgi N linked glycosylation II sec MPOLI complex, no gene assigned.
- 30 GDP-alpha-D-mannose + YHR092C_M8_GNG_G2 -> 30 GDP + YHR092C_M8_GNG_G3 in the Golgi. YHR092C M8 GLNG Golgi N linked glycosylation III sec MPoLII complex, no gene assigned.
- GDP-alpha-D-mannose + YHR092C_M8_GNG_G3 -> GDP + YHR092C_M8_GNG_G4 in the Golgi. YHR092C M8 GLNG Golgi N linked glycosylation II sec Mnn1p Mnn2p Mnn5p complex, no gene assigned.
- YHR092C_M8_GNG_G4 -> YHR092C_M8_GNG_G4_mature in the Golgi. YHR092C_M8_GNG_G4 Mature, no gene assigned.
- YHR094C_misfolding -> YHR094C_subunit in the cytoplasm. YHR094C_degradation_misfolding_c, no gene assigned.
- 741 H2O + 741 ATP + YHR094C_subunit -> 741 H+ + 741 phosphate + 22 L-glutamate + 25 L-methionine + 37 L-alanine + 17 L-glutamine + 741 ADP + 18 L-aspartate + 54 L-glycine + 21 L-arginine + 22 L-asparagine + 48 L-serine + 18 L-cysteine + 6 L-histidine + 42 L-isoleucine + 24 L-proline + 29 L-threonine + 12 L-tryptophan + 29 L-tyrosine + 35 L-leucine + 20 L-lysine + 42 L-phenylalanine + 50 L-valine in the cytoplasm. r_YHR094C_subunit_degradation, no gene assigned.
- GDP-alpha-D-mannose + YHR094C_M8 -> GDP + YHR094C_M8_GNG_G1 in the Golgi. YHR094C M8 GLNG Golgi N linked glycosylation I sec Och1p complex, no gene assigned.
- 9 GDP-alpha-D-mannose + YHR094C_M8_GNG_G1 -> 9 GDP + YHR094C_M8_GNG_G2 in the Golgi. YHR094C M8 GLNG Golgi N linked glycosylation II sec MPOLI complex, no gene assigned.
- 30 GDP-alpha-D-mannose + YHR094C_M8_GNG_G2 -> 30 GDP + YHR094C_M8_GNG_G3 in the Golgi. YHR094C M8 GLNG Golgi N linked glycosylation III sec MPoLII complex, no gene assigned.
- GDP-alpha-D-mannose + YHR094C_M8_GNG_G3 -> GDP + YHR094C_M8_GNG_G4 in the Golgi. YHR094C M8 GLNG Golgi N linked glycosylation II sec Mnn1p Mnn2p Mnn5p complex, no gene assigned.
- YHR094C_M8_GNG_G4 -> YHR094C_M8_GNG_G4_mature in the Golgi. YHR094C_M8_GNG_G4 Mature, no gene assigned.
- YHR096C_misfolding -> YHR096C_subunit in the cytoplasm. YHR096C_degradation_misfolding_c, no gene assigned.
- 769 H2O + 769 ATP + YHR096C_subunit -> 769 H+ + 769 phosphate + 31 L-glutamate + 22 L-methionine + 32 L-alanine + 18 L-glutamine + 769 ADP + 18 L-aspartate + 53 L-glycine + 26 L-arginine + 24 L-asparagine + 49 L-serine + 15 L-cysteine + 2 L-histidine + 39 L-isoleucine + 23 L-proline + 41 L-threonine + 12 L-tryptophan + 30 L-tyrosine + 45 L-leucine + 25 L-lysine + 41 L-phenylalanine + 47 L-valine in the cytoplasm. r_YHR096C_subunit_degradation, no gene assigned.
- 2 GDP-alpha-D-mannose + YHR096C_M8 -> 2 GDP + YHR096C_M8_GNG_G1 in the Golgi. YHR096C M8 GLNG Golgi N linked glycosylation I sec Och1p complex, no gene assigned.
- 18 GDP-alpha-D-mannose + YHR096C_M8_GNG_G1 -> 18 GDP + YHR096C_M8_GNG_G2 in the Golgi. YHR096C M8 GLNG Golgi N linked glycosylation II sec MPOLI complex, no gene assigned.
- 60 GDP-alpha-D-mannose + YHR096C_M8_GNG_G2 -> 60 GDP + YHR096C_M8_GNG_G3 in the Golgi. YHR096C M8 GLNG Golgi N linked glycosylation III sec MPoLII complex, no gene assigned.
- 2 GDP-alpha-D-mannose + YHR096C_M8_GNG_G3 -> 2 GDP + YHR096C_M8_GNG_G4 in the Golgi. YHR096C M8 GLNG Golgi N linked glycosylation II sec Mnn1p Mnn2p Mnn5p complex, no gene assigned.
- YHR096C_M8_GNG_G4 -> YHR096C_M8_GNG_G4_mature in the Golgi. YHR096C_M8_GNG_G4 Mature, no gene assigned.
- YHR100C_peptide -> YHR100C_folding in the mitochondrion. YHR100C folding into m, no gene assigned.
- YHR100C_folding -> YHR100C_misfolding in the mitochondrion. YHR100C Misfolding, no gene assigned.
- YHR100C_misfolding -> YHR100C_subunit in the mitochondrion. YHR100C Misfolding, no gene assigned.
- 8.575 H2O + 8.575 ATP + YHR106W -> 8.575 H+ + 8.575 phosphate + 8.575 ADP + YHR106W_Kar2ATPcplx in the endoplasmic reticulum. YHR106W_DSB_PDI_BIP_NEFS_complex Formation of folding complex with Kar2ATP and disulfide bond formation, no gene assigned.
- YHR106W_DSB_misf_G6 -> YHR106W_misfolding in the cytoplasm. YHR106W DSB ERAD sec Dsk2p Rad23p Uba1p complex, no gene assigned.
- YHR106W_misfolding -> YHR106W_subunit in the cytoplasm. YHR106W_degradation_misfolding_c, no gene assigned.
- 444 H2O + 444 ATP + YHR106W_subunit -> 444 H+ + 444 phosphate + 24 L-glutamate + 11 L-methionine + 35 L-alanine + 9 L-glutamine + 444 ADP + 14 L-aspartate + 28 L-glycine + 16 L-arginine + 14 L-asparagine + 26 L-serine + 4 L-cysteine + 7 L-histidine + 26 L-isoleucine + 14 L-proline + 24 L-threonine + 2 L-tryptophan + 9 L-tyrosine + 23 L-leucine + 20 L-lysine + 14 L-phenylalanine + 23 L-valine in the cytoplasm. r_YHR106W_subunit_degradation, no gene assigned.
- YHR106W_DSB -> YHR106W_DSB_mature in the Golgi. YHR106W_DSB Mature, no gene assigned.
- YHR119W_peptide -> YHR119W_folding in the nucleus. YHR119W folding into n, no gene assigned.
- YHR119W_folding -> YHR119W_misfolding in the nucleus. YHR119W Misfolding, no gene assigned.
- YHR119W_misfolding -> YHR119W_subunit in the nucleus. YHR119W Misfolding, no gene assigned.
- 10 H2O + 10 ATP + YHR123W -> 10 H+ + 10 phosphate + 10 ADP + YHR123W_misf in the endoplasmic reticulum. YHR123W ERAD misfold sec Kar2p complex, no gene assigned.
- YHR123W_misf -> YHR123W_misf_G1 in the endoplasmic reticulum. YHR123W_ERAD2B, no gene assigned.
- YHR123W_misf_G1 -> YHR123W_misf_G2 in the endoplasmic reticulum. YHR123W_ER no real function3, no gene assigned.
- YHR123W_misf_G2 -> YHR123W_misf_G3 in the endoplasmic reticulum. YHR123W_ER no real function4, no gene assigned.
- YHR123W_misf_G3 -> YHR123W_misf_G4 in the endoplasmic reticulum. YHR123W_GPImisfoldII, no gene assigned.
- YHR123W_misf_G4 -> YHR123W_misf_G5 in the endoplasmic reticulum. YHR123W_Survaliancecplx formation of misfoled protein_Yos9p_Hrd3p_Hrd1p_Usa1p_Der1p, no gene assigned.
- YHR123W_misf -> YHR123W_misf2 in the endoplasmic reticulum. YHR123W_cycle_accumulation, no gene assigned.
- 100 H2O + 100 ATP + YHR123W_misf2 -> 100 H+ + 100 phosphate + 100 ADP + YHR123W_misfolding_acc in the endoplasmic reticulum. YHR123W cycle accumulation sec acc kar2p complex, no gene assigned.
- YHR123W_misf_G6 -> YHR123W_misfolding in the cytoplasm. YHR123W ERAD sec Dsk2p Rad23p Uba1p complex, no gene assigned.
- YHR123W_misfolding -> YHR123W_subunit in the cytoplasm. YHR123W_degradation_misfolding_c, no gene assigned.
- 508 H2O + 508 ATP + YHR123W_subunit -> 508 H+ + 508 phosphate + 12 L-glutamate + 12 L-methionine + 19 L-alanine + 11 L-glutamine + 508 ADP + 16 L-aspartate + 23 L-glycine + 9 L-arginine + 17 L-asparagine + 35 L-serine + 6 L-cysteine + 10 L-histidine + 36 L-isoleucine + 13 L-proline + 26 L-threonine + 8 L-tryptophan + 22 L-tyrosine + 44 L-leucine + 14 L-lysine + 33 L-phenylalanine + 26 L-valine in the cytoplasm. r_YHR123W_subunit_degradation, no gene assigned.
- H2O + GTP + YHR123W -> H+ + phosphate + GDP + YHR123W_COP_coated in the endoplasmic reticulum. YHR123W_COPII_TransM_ERGL1B_sec_Sec12p_Sar1p_Sec23p_Sec24p_Bet1p_Bos1p_complex Pre budding complex forming for soluble proteins, no gene assigned.
- YHR123W -> YHR123W_mature in the Golgi. YHR123W Mature, no gene assigned.
- YHR162W_peptide -> YHR162W_folding in the mitochondrion. YHR162W folding into m, no gene assigned.
- YHR162W_folding -> YHR162W_misfolding in the mitochondrion. YHR162W Misfolding, no gene assigned.
- YHR162W_misfolding -> YHR162W_subunit in the mitochondrion. YHR162W Misfolding, no gene assigned.
- 11 H2O + 11 ATP + YHR190W -> 11 H+ + 11 phosphate + 11 ADP + YHR190W_misf in the endoplasmic reticulum. YHR190W ERAD misfold sec Kar2p complex, no gene assigned.
- YHR190W_misf -> YHR190W_misf_G1 in the endoplasmic reticulum. YHR190W_ERAD2B, no gene assigned.
- YHR190W_misf_G1 -> YHR190W_misf_G2 in the endoplasmic reticulum. YHR190W_ER no real function3, no gene assigned.
- YHR190W_misf_G2 -> YHR190W_misf_G3 in the endoplasmic reticulum. YHR190W_ER no real function4, no gene assigned.
- YHR190W_misf_G3 -> YHR190W_misf_G4 in the endoplasmic reticulum. YHR190W_GPImisfoldII, no gene assigned.
- YHR190W_misf_G4 -> YHR190W_misf_G5 in the endoplasmic reticulum. YHR190W sec Cue1p Ubc6p Ubc7p Hrd1p Hrd3p Der1p complex, no gene assigned.
- YHR190W_misf_G4 -> YHR190W_misf_G5 in the endoplasmic reticulum. YHR190W_ERADM2_sec_Cue1p_Ubc6p_Ubc7p_Doa10p_complex, no gene assigned.
- YHR190W_misf -> YHR190W_misf2 in the endoplasmic reticulum. YHR190W_cycle_accumulation, no gene assigned.
- 110 H2O + 110 ATP + YHR190W_misf2 -> 110 H+ + 110 phosphate + 110 ADP + YHR190W_misfolding_acc in the endoplasmic reticulum. YHR190W cycle accumulation sec acc kar2p complex, no gene assigned.
- YHR190W_misf_G6 -> YHR190W_misfolding in the cytoplasm. YHR190W ERAD sec Dsk2p Rad23p Uba1p complex, no gene assigned.
- YHR190W_misfolding -> YHR190W_subunit in the cytoplasm. YHR190W_degradation_misfolding_c, no gene assigned.
- 577 H2O + 577 ATP + YHR190W_subunit -> 577 H+ + 577 phosphate + 33 L-glutamate + 12 L-methionine + 21 L-alanine + 18 L-glutamine + 577 ADP + 27 L-aspartate + 16 L-glycine + 18 L-arginine + 22 L-asparagine + 21 L-serine + 8 L-cysteine + 14 L-histidine + 32 L-isoleucine + 16 L-proline + 20 L-threonine + 3 L-tryptophan + 23 L-tyrosine + 64 L-leucine + 29 L-lysine + 22 L-phenylalanine + 26 L-valine in the cytoplasm. r_YHR190W_subunit_degradation, no gene assigned.
- H2O + GTP + YHR190W -> H+ + phosphate + GDP + YHR190W_COP_coated in the endoplasmic reticulum. YHR190W_COPII_TransM_ERGL1B_sec_Sec12p_Sar1p_Sec23p_Sec24p_Bet1p_Bos1p_complex Pre budding complex forming for soluble proteins, no gene assigned.
- YHR190W -> YHR190W_mature in the Golgi. YHR190W Mature, no gene assigned.
- YHR208W_peptide -> YHR208W_folding in the mitochondrion. YHR208W folding into m, no gene assigned.
- YHR208W_folding -> YHR208W_misfolding in the mitochondrion. YHR208W Misfolding, no gene assigned.
- YHR208W_misfolding -> YHR208W_subunit in the mitochondrion. YHR208W Misfolding, no gene assigned.
- YHR215W_misfolding -> YHR215W_subunit in the cytoplasm. YHR215W_degradation_misfolding_c, no gene assigned.
- 585 H2O + 585 ATP + YHR215W_subunit -> 585 H+ + 585 phosphate + 24 L-glutamate + 8 L-methionine + 25 L-alanine + 16 L-glutamine + 585 ADP + 33 L-aspartate + 30 L-glycine + 15 L-arginine + 32 L-asparagine + 36 L-serine + 9 L-cysteine + 9 L-histidine + 22 L-isoleucine + 13 L-proline + 37 L-threonine + 7 L-tryptophan + 27 L-tyrosine + 32 L-leucine + 24 L-lysine + 26 L-phenylalanine + 26 L-valine in the cytoplasm. r_YHR215W_subunit_degradation, no gene assigned.
- 10 GDP-alpha-D-mannose + YHR215W_M8 -> 10 GDP + YHR215W_M8_GNG_G1 in the Golgi. YHR215W M8 GLNG Golgi N linked glycosylation I sec Och1p complex, no gene assigned.
- 90 GDP-alpha-D-mannose + YHR215W_M8_GNG_G1 -> 90 GDP + YHR215W_M8_GNG_G2 in the Golgi. YHR215W M8 GLNG Golgi N linked glycosylation II sec MPOLI complex, no gene assigned.
- 300 GDP-alpha-D-mannose + YHR215W_M8_GNG_G2 -> 300 GDP + YHR215W_M8_GNG_G3 in the Golgi. YHR215W M8 GLNG Golgi N linked glycosylation III sec MPoLII complex, no gene assigned.
- 10 GDP-alpha-D-mannose + YHR215W_M8_GNG_G3 -> 10 GDP + YHR215W_M8_GNG_G4 in the Golgi. YHR215W M8 GLNG Golgi N linked glycosylation II sec Mnn1p Mnn2p Mnn5p complex, no gene assigned.
- YHR215W_M8_GNG_G4 -> YHR215W_M8_GNG_G4_mature in the Golgi. YHR215W_M8_GNG_G4 Mature, no gene assigned.
- YIL006W_peptide -> YIL006W_folding in the mitochondrion. YIL006W folding into m, no gene assigned.
- YIL006W_folding -> YIL006W_misfolding in the mitochondrion. YIL006W Misfolding, no gene assigned.
- YIL006W_misfolding -> YIL006W_subunit in the mitochondrion. YIL006W Misfolding, no gene assigned.
- 17 H2O + 17 ATP + YIL009W -> 17 H+ + 17 phosphate + 17 ADP + YIL009W_misf in the endoplasmic reticulum. YIL009W ERAD misfold sec Kar2p complex, no gene assigned.
- YIL009W_misf -> YIL009W_misf_G1 in the endoplasmic reticulum. YIL009W_ERAD2B, no gene assigned.
- YIL009W_misf_G1 -> YIL009W_misf_G2 in the endoplasmic reticulum. YIL009W_ER no real function3, no gene assigned.
- YIL009W_misf_G2 -> YIL009W_misf_G3 in the endoplasmic reticulum. YIL009W_ER no real function4, no gene assigned.
- YIL009W_misf_G3 -> YIL009W_misf_G4 in the endoplasmic reticulum. YIL009W_GPImisfoldII, no gene assigned.
- YIL009W_misf_G4 -> YIL009W_misf_G5 in the endoplasmic reticulum. YIL009W_Survaliancecplx formation of misfoled protein_Yos9p_Hrd3p_Hrd1p_Usa1p_Der1p, no gene assigned.
- YIL009W_misf -> YIL009W_misf2 in the endoplasmic reticulum. YIL009W_cycle_accumulation, no gene assigned.
- 170 H2O + 170 ATP + YIL009W_misf2 -> 170 H+ + 170 phosphate + 170 ADP + YIL009W_misfolding_acc in the endoplasmic reticulum. YIL009W cycle accumulation sec acc kar2p complex, no gene assigned.
- YIL009W_misf_G6 -> YIL009W_misfolding in the cytoplasm. YIL009W ERAD sec Dsk2p Rad23p Uba1p complex, no gene assigned.
- YIL009W_misfolding -> YIL009W_subunit in the cytoplasm. YIL009W_degradation_misfolding_c, no gene assigned.
- 902 H2O + 902 ATP + YIL009W_subunit -> 902 H+ + 902 phosphate + 49 L-glutamate + 19 L-methionine + 45 L-alanine + 13 L-glutamine + 902 ADP + 29 L-aspartate + 51 L-glycine + 28 L-arginine + 29 L-asparagine + 44 L-serine + 10 L-cysteine + 16 L-histidine + 56 L-isoleucine + 28 L-proline + 34 L-threonine + 11 L-tryptophan + 27 L-tyrosine + 52 L-leucine + 67 L-lysine + 28 L-phenylalanine + 59 L-valine in the cytoplasm. r_YIL009W_subunit_degradation, no gene assigned.
- H2O + GTP + YIL009W -> H+ + phosphate + GDP + YIL009W_COP_coated in the endoplasmic reticulum. YIL009W_s_COPII_normal_ERGL1A_sec_Sec12p_Sar1p_Sec23p_Sec24p_Erv29p_Bet1p_Bos1p_complex Pre budding complex forming for soluble proteins, no gene assigned.
- YIL009W -> YIL009W_mature in the Golgi. YIL009W Mature, no gene assigned.
- 5.4 H2O + 5.4 ATP + YIL010W -> 5.4 H+ + 5.4 phosphate + 5.4 ADP + YIL010W_Kar2ATPcplx in the endoplasmic reticulum. YIL010W_DSB_PDI_BIP_NEFS_complex Formation of folding complex with Kar2ATP and disulfide bond formation, no gene assigned.
- YIL010W_DSB_misf_G6 -> YIL010W_misfolding in the cytoplasm. YIL010W DSB ERAD sec Dsk2p Rad23p Uba1p complex, no gene assigned.
- YIL010W_misfolding -> YIL010W_subunit in the cytoplasm. YIL010W_degradation_misfolding_c, no gene assigned.
- 279 H2O + 279 ATP + YIL010W_subunit -> 279 H+ + 279 phosphate + 19 L-glutamate + 3 L-methionine + 14 L-alanine + 7 L-glutamine + 279 ADP + 10 L-aspartate + 10 L-glycine + 12 L-arginine + 11 L-asparagine + 20 L-serine + 2 L-cysteine + 3 L-histidine + 12 L-isoleucine + 12 L-proline + 8 L-threonine + 4 L-tyrosine + 18 L-leucine + 25 L-lysine + 10 L-phenylalanine + 16 L-valine in the cytoplasm. r_YIL010W_subunit_degradation, no gene assigned.
- YIL010W_DSB -> YIL010W_DSB_mature in the Golgi. YIL010W_DSB Mature, no gene assigned.
- YIL013C_misfolding -> YIL013C_subunit in the cytoplasm. YIL013C_degradation_misfolding_c, no gene assigned.
- 1834 H2O + 1834 ATP + YIL013C_subunit -> 1834 H+ + 1834 phosphate + 69 L-glutamate + 33 L-methionine + 80 L-alanine + 51 L-glutamine + 1834 ADP + 67 L-aspartate + 69 L-glycine + 50 L-arginine + 71 L-asparagine + 124 L-serine + 33 L-cysteine + 35 L-histidine + 98 L-isoleucine + 52 L-proline + 86 L-threonine + 20 L-tryptophan + 65 L-tyrosine + 143 L-leucine + 76 L-lysine + 98 L-phenylalanine + 92 L-valine in the cytoplasm. r_YIL013C_subunit_degradation, no gene assigned.
- 4 GDP-alpha-D-mannose + YIL013C_M8 -> 4 GDP + YIL013C_M8_GNG_G1 in the Golgi. YIL013C M8 GLNG Golgi N linked glycosylation I sec Och1p complex, no gene assigned.
- 36 GDP-alpha-D-mannose + YIL013C_M8_GNG_G1 -> 36 GDP + YIL013C_M8_GNG_G2 in the Golgi. YIL013C M8 GLNG Golgi N linked glycosylation II sec MPOLI complex, no gene assigned.
- 120 GDP-alpha-D-mannose + YIL013C_M8_GNG_G2 -> 120 GDP + YIL013C_M8_GNG_G3 in the Golgi. YIL013C M8 GLNG Golgi N linked glycosylation III sec MPoLII complex, no gene assigned.
- 4 GDP-alpha-D-mannose + YIL013C_M8_GNG_G3 -> 4 GDP + YIL013C_M8_GNG_G4 in the Golgi. YIL013C M8 GLNG Golgi N linked glycosylation II sec Mnn1p Mnn2p Mnn5p complex, no gene assigned.
- YIL013C_M8_GNG_G4 -> YIL013C_M8_GNG_G4_mature in the Golgi. YIL013C_M8_GNG_G4 Mature, no gene assigned.
- YIL023C_misfolding -> YIL023C_subunit in the cytoplasm. YIL023C_degradation_misfolding_c, no gene assigned.
- 422 H2O + 422 ATP + YIL023C_subunit -> 422 H+ + 422 phosphate + 11 L-glutamate + 10 L-methionine + 27 L-alanine + 11 L-glutamine + 422 ADP + 11 L-aspartate + 24 L-glycine + 7 L-arginine + 12 L-asparagine + 35 L-serine + 3 L-cysteine + 18 L-histidine + 27 L-isoleucine + 10 L-proline + 21 L-threonine + 2 L-tryptophan + 5 L-tyrosine + 38 L-leucine + 10 L-lysine + 22 L-phenylalanine + 22 L-valine in the cytoplasm. r_YIL023C_subunit_degradation, no gene assigned.
- 3 GDP-alpha-D-mannose + YIL023C_M8 -> 3 GDP + YIL023C_M8_GNG_G1 in the Golgi. YIL023C M8 GLNG Golgi N linked glycosylation I sec Och1p complex, no gene assigned.
- 27 GDP-alpha-D-mannose + YIL023C_M8_GNG_G1 -> 27 GDP + YIL023C_M8_GNG_G2 in the Golgi. YIL023C M8 GLNG Golgi N linked glycosylation II sec MPOLI complex, no gene assigned.
- 90 GDP-alpha-D-mannose + YIL023C_M8_GNG_G2 -> 90 GDP + YIL023C_M8_GNG_G3 in the Golgi. YIL023C M8 GLNG Golgi N linked glycosylation III sec MPoLII complex, no gene assigned.
- 3 GDP-alpha-D-mannose + YIL023C_M8_GNG_G3 -> 3 GDP + YIL023C_M8_GNG_G4 in the Golgi. YIL023C M8 GLNG Golgi N linked glycosylation II sec Mnn1p Mnn2p Mnn5p complex, no gene assigned.
- YIL023C_M8_GNG_G4 -> YIL023C_M8_GNG_G4_mature in the Golgi. YIL023C_M8_GNG_G4 Mature, no gene assigned.
- 7 H2O + 7 ATP + YIL043C -> 7 H+ + 7 phosphate + 7 ADP + YIL043C_misf in the endoplasmic reticulum. YIL043C ERAD misfold sec Kar2p complex, no gene assigned.
- YIL043C_misf -> YIL043C_misf_G1 in the endoplasmic reticulum. YIL043C_ERAD2B, no gene assigned.
- YIL043C_misf_G1 -> YIL043C_misf_G2 in the endoplasmic reticulum. YIL043C_ER no real function3, no gene assigned.
- YIL043C_misf_G2 -> YIL043C_misf_G3 in the endoplasmic reticulum. YIL043C_ER no real function4, no gene assigned.
- YIL043C_misf_G3 -> YIL043C_misf_G4 in the endoplasmic reticulum. YIL043C_GPImisfoldII, no gene assigned.
- YIL043C_misf_G4 -> YIL043C_misf_G5 in the endoplasmic reticulum. YIL043C sec Cue1p Ubc6p Ubc7p Hrd1p Hrd3p Der1p complex, no gene assigned.
- YIL043C_misf_G4 -> YIL043C_misf_G5 in the endoplasmic reticulum. YIL043C_ERADM2_sec_Cue1p_Ubc6p_Ubc7p_Doa10p_complex, no gene assigned.
- YIL043C_misf -> YIL043C_misf2 in the endoplasmic reticulum. YIL043C_cycle_accumulation, no gene assigned.
- 70 H2O + 70 ATP + YIL043C_misf2 -> 70 H+ + 70 phosphate + 70 ADP + YIL043C_misfolding_acc in the endoplasmic reticulum. YIL043C cycle accumulation sec acc kar2p complex, no gene assigned.
- YIL043C_misf_G6 -> YIL043C_misfolding in the cytoplasm. YIL043C ERAD sec Dsk2p Rad23p Uba1p complex, no gene assigned.
- YIL043C_misfolding -> YIL043C_subunit in the cytoplasm. YIL043C_degradation_misfolding_c, no gene assigned.